# Cardiolipin Biosynthesis CL(10:0/16:0/i-16:0/18:2(9Z,11Z)) (SMP0178287)

Organism: Homo sapiens
Category: Metabolic

## Summary
Cardiolipin (CL) is an important component of the inner mitochondrial membrane where it constitutes about 20% of the total lipid composition. It is essential for the optimal function of numerous enzymes that are involved in mitochondrial energy metabolism (Wikipedia). Cardiolipin biosynthesis occurs mainly in the mitochondria, but there also exists an alternative synthesis route for CDP-diacylglycerol that takes place in the endoplasmic reticulum. This second route may supplement this pathway. All membrane-localized enzymes are coloured dark green in the image. First, dihydroxyacetone phosphate (or glycerone phosphate) from glycolysis is used by the cytosolic enzyme glycerol-3-phosphate dehydrogenase [NAD(+)] to synthesize sn-glycerol 3-phosphate. Second, the mitochondrial outer membrane enzyme glycerol-3-phosphate acyltransferase esterifies an acyl-group to the sn-1 position of sn-glycerol 3-phosphate to form 1-acyl-sn-glycerol 3-phosphate (lysophosphatidic acid or LPA). Third, the enzyme 1-acyl-sn-glycerol-3-phosphate acyltransferase converts LPA into phosphatidic acid (PA or 1,2-diacyl-sn-glycerol 3-phosphate) by esterifying an acyl-group to the sn-2 position of the glycerol backbone. PA is then transferred to the inner mitochondrial membrane to continue cardiolipin synthesis. Fourth, magnesium-dependent phosphatidate cytidylyltransferase catalyzes the conversion of PA into CDP-diacylglycerol. Fifth, CDP-diacylglycerol--glycerol-3-phosphate 3-phosphatidyltransferase synthesizes phosphatidylglycerophosphate (PGP). Sixth, phosphatidylglycerophosphatase and protein-tyrosine phosphatase dephosphorylates PGP to form phosphatidylglycerol (PG). Last, cardiolipin synthase catalyzes the synthesis of cardiolipin by transferring a phosphatidyl group from a second CDP-diacylglycerol to PG. It requires a divalent metal cation cofactor.

## Reactions among these elements
1. Dihydroxyacetone phosphate + NADH => Glycerol 3-phosphate + NAD; catalysed by Glycerol-3-phosphate dehydrogenase [NAD(+)], cytoplasmic (GPD1)
2. Decanoyl-CoA + Glycerol 3-phosphate => Coenzyme A + LysoPA(10:0/0:0); catalysed by Glycerol-3-phosphate acyltransferase (GPAM), glycerol-3-phosphate acyltransferase

## Proteins
Glycerol-3-phosphate dehydrogenase [NAD(+)], cytoplasmic (GPD1, P21695); 1-Acyl-sn-glycerol-3-phosphate acyltransferase epsilon (AGPAT5, Q9NUQ2); Phosphatidate cytidylyltransferase 2 (CDS2, O95674); CDP-diacylglycerol--glycerol-3-phosphate 3-phosphatidyltransferase, mitochondrial (PGS1, Q32NB8); Phosphatidylglycerophosphatase and protein-tyrosine phosphatase 1 (PTPMT1, Q8WUK0); Cardiolipin synthase (CRLS1, Q9UJA2); Glycerol-3-phosphate acyltransferase

## Genes in the diagram
GPAM

## Metabolites
CDP-DG(10:0/16:0); CDP-DG(i-16:0/18:2(9Z,11Z)); Coenzyme A; Cytidine monophosphate; Cytidine triphosphate; Decanoyl-CoA; Dihydroxyacetone phosphate; Glycerol 3-phosphate; Hydrogen Ion; LysoPA(10:0/0:0); NAD; NADH; PA(10:0/16:0); PG(16:0/16:0); PGP(10:0/16:0); Phosphate; Pyrophosphate; Water

## References
PMID 16678169, PMID 21173190, PMID 22409430, PMID 18238778, PMID 16460752, PMID 24549054, PMID 7772607, PMID 14702039, PMID 17974005